One subsystem of [Clostridium]_aminophilum_RFS29_SEED_model (elenagasl/regolith-fertilization-models), a genome-scale metabolic model of [Clostridium] aminophilum: 5 reactions and 5 genes.
The model file names no subsystems; reactions are grouped by the subsystem or pathway that their identifiers have in BiGG, VMH, KEGG or MetaCyc, so a group may be only a fragment of its pathway.

1. dTTP:alpha-D-glucose-1-phosphate thymidylyltransferase, EC 2.7.7.24
   Glucose-1-phosphate + TTP <-> PPi + dTDPglucose  (cytosol_0)
   Genes: fig|1526.33.peg.259

2. dTDPglucose 4,6-hydro-lyase, EC 4.2.1.46
   dTDPglucose -> H2O + dTDP-4-oxo-6-deoxy-D-glucose  (cytosol_0)
   Genes: fig|1526.33.peg.258

3. dTDP-4-dehydro-6-deoxy-D-glucose 3,5-epimerase, EC 5.1.3.13
   dTDP-4-oxo-6-deoxy-D-glucose <-> dTDP-4-oxo-L-rhamnose  (cytosol_0)
   Genes: fig|1526.33.peg.1340

4. dTDP-6-deoxy-L-mannose:NADP+ 4-oxidoreductase, EC 1.1.1.133
   NADP + dTDP-rhamnose <-> NADPH + H+ + dTDP-4-oxo-L-rhamnose  (cytosol_0)
   Genes: fig|1526.33.peg.2411 or fig|1526.33.peg.2411

5. ATP:D-glucose 6-phosphotransferase, EC 2.7.1.1, 2.7.1.2
   ATP + D-Glucose <-> ADP + H+ + D-glucose-6-phosphate  (cytosol_0)
   Genes: fig|1526.33.peg.1228

Subsystem: Streptomycin biosynthesis